SRR9220259.asm1 (Gibbons-Lab/2021_microbiome_course_data): Nucleotide Salvage Pathway
Organism: an organism or community that the file does not name
150 reactions and 117 genes.
The model file names no subsystems; reactions are grouped by the subsystem or pathway that their identifiers have in BiGG, VMH, KEGG or MetaCyc, so a group may be only a fragment of its pathway.

1. 2',3'-cyclic-nucleotide phosphodiesterase (UMP) (periplasm), EC 3.1.4.16
   2',3'-Cyclic UMP + H2O -> 3 UMP + H+  (periplasm)
   Genes: k141_23_17

2. 3'-nucleotidase (UMP) (periplasm), EC 3.1.3.6
   3 UMP + H2O -> Phosphate + Uridine  (periplasm)
   Genes: k141_197_35 or k141_23_17

3. 2',3'-cyclic-nucleotide phosphodiesterase (CMP) (periplasm), EC 3.1.4.16
   2',3'-Cyclic CMP + H2O -> 3 CMP + H+  (periplasm)
   Genes: k141_23_17

4. 3'-nucleotidase (CMP) (periplasm), EC 3.1.3.6
   3 CMP + H2O -> Cytidine + Phosphate  (periplasm)
   Genes: k141_197_35 or k141_23_17 or k141_43_91

5. 2',3'-cyclic-nucleotide phosphodiesterase (AMP) (periplasm), EC 3.1.4.16
   2',3'-Cyclic AMP + H2O -> 3 AMP + H+  (periplasm)
   Genes: k141_23_17

6. 3'-nucleotidase (AMP) (periplasm), EC 3.1.3.6
   3 AMP + H2O -> Adenosine + Phosphate  (periplasm)
   Genes: k141_197_35 or k141_23_17 or k141_43_91

7. 2',3'-cyclic-nucleotide phosphodiesterase (GMP) (periplasm), EC 3.1.4.16
   2',3'-Cyclic GMP + H2O -> Guanosine 3 phosphate + H+  (periplasm)
   Genes: k141_23_17

8. 3'-nucleotidase (GMP) (periplasm), EC 3.1.3.6
   Guanosine 3 phosphate + H2O -> Guanosine + Phosphate  (periplasm)
   Genes: k141_197_35 or k141_23_17

9. Adenylate kinase, EC 2.7.4.3
   AMP + ATP <-> 2 ADP  (cytosol)
   Genes: k141_205_6

10. Adentylate kinase (GTP), EC 2.7.4.10, 2.7.4.4
   AMP + GTP <-> ADP + GDP  (cytosol)
   Genes: k141_205_6

11. Adenylate cyclase, EC 4.6.1.1
   ATP -> CAMP + Diphosphate  (cytosol)
   Genes: k141_238_19 or k141_78_39

12. 3',5'-cyclic-nucleotide phosphodiesterase, EC 3.1.4.17, 3.1.4.53
   CAMP + H2O -> AMP + H+  (cytosol)
   Genes: k141_216_32 or k141_221_21 or k141_52_44

13. AMP nucleosidase, EC 3.2.2.4
   AMP + H2O -> Adenine + Alpha-D-Ribose 5-phosphate  (cytosol)
   Genes: k141_13_25

14. Adenine deaminase, EC 3.5.4.2
   Adenine + H2O + H+ -> Hypoxanthine + Ammonium  (cytosol)
   Genes: k141_238_23

15. Hypoxanthine dehydrogenase, EC 1.17.1.4
   H2O + Hypoxanthine + NAD+ -> H+ + NADH + Xanthine  (cytosol)
   Genes: k141_211_5 or k141_211_6 or k141_211_7 or (k141_211_5 and k141_211_6) or (k141_211_5 and k141_211_7) or (k141_211_5 and k141_211_6 and k141_211_7)

16. Purine-nucleoside phosphorylase (Xanthosine), EC 2.4.2.-, 2.4.2.1
   Phosphate + Xanthosine <-> Alpha-D-Ribose 1-phosphate + Xanthine  (cytosol)
   Genes: k141_113_28 or k141_254_4

17. Purine-nucleoside phosphorylase (Adenosine), EC 2.4.2.1
   Adenosine + Phosphate <-> Adenine + Alpha-D-Ribose 1-phosphate  (cytosol)
   Genes: k141_113_28 or k141_254_4

18. Adenine phosphoribosyltransferase, EC 2.4.2.7, 2.4.2.8
   Adenine + 5-Phospho-alpha-D-ribose 1-diphosphate -> AMP + Diphosphate  (cytosol)
   Genes: k141_203_12 or k141_205_11

19. Purine-nucleoside phosphorylase (Deoxyadenosine), EC 2.4.2.1
   Deoxyadenosine + Phosphate <-> 2-Deoxy-D-ribose 1-phosphate + Adenine  (cytosol)
   Genes: k141_113_28 or k141_254_4

20. Deoxyuridine phosphorylase, EC 2.4.2.1, 2.4.2.2, 2.4.2.3, 2.4.2.4
   Deoxyuridine + Phosphate <-> 2-Deoxy-D-ribose 1-phosphate + Uracil  (cytosol)
   Genes: k141_113_28 or k141_113_30 or k141_254_4 or k141_78_72

21. Purine-nucleoside phosphorylase (Deoxyguanosine), EC 2.4.2.1, 2.4.2.4
   Deoxyguanosine + Phosphate <-> 2-Deoxy-D-ribose 1-phosphate + Guanine  (cytosol)
   Genes: k141_113_28 or k141_254_4

22. Purine-nucleoside phosphorylase (Deoxyinosine), EC 2.4.2.1, 2.4.2.4
   Deoxyinosine + Phosphate <-> 2-Deoxy-D-ribose 1-phosphate + Hypoxanthine  (cytosol)
   Genes: k141_113_28 or k141_254_4

23. Thymidine phosphorylase, EC 2.4.2.2, 2.4.2.4
   Phosphate + Thymidine <-> 2-Deoxy-D-ribose 1-phosphate + Thymine  (cytosol)
   Genes: k141_113_30 or k141_254_4

24. Hypoxanthine phosphoribosyltransferase (Hypoxanthine), EC 2.4.2.8
   Hypoxanthine + 5-Phospho-alpha-D-ribose 1-diphosphate -> IMP + Diphosphate  (cytosol)
   Genes: k141_193_23 or k141_203_12

25. 5'-nucleotidase (IMP), EC 3.1.3.5, 3.1.3.99
   H2O + IMP -> Inosine + Phosphate  (cytosol)
   Genes: k141_124_56 or k141_180_3 or k141_43_91 or k141_7_46

26. Inosine hydrolase, EC 3.2.2.1, 3.2.2.2, 3.2.2.8
   H2O + Inosine -> Hypoxanthine + D-Ribose  (cytosol)
   Genes: k141_182_30 or k141_219_15 or k141_255_81

27. Purine-nucleoside phosphorylase (Inosine), EC 2.4.2.1, 2.4.2.15
   Inosine + Phosphate <-> Hypoxanthine + Alpha-D-Ribose 1-phosphate  (cytosol)
   Genes: k141_113_28 or k141_254_4

28. Purine-nucleoside phosphorylase (Guanosine), EC 2.4.2.1, 2.4.2.15
   Guanosine + Phosphate <-> Guanine + Alpha-D-Ribose 1-phosphate  (cytosol)
   Genes: k141_113_28 or k141_254_4

29. Guanine deaminase, EC 3.5.4.3
   Guanine + H2O + H+ -> Ammonium + Xanthine  (cytosol)
   Genes: k141_232_40

30. Xanthine dehydrogenase, EC 1.17.1.4
   H2O + NAD+ + Xanthine -> H+ + NADH + Urate  (cytosol)
   Genes: k141_211_6 or k141_211_7 or (k141_211_5 and k141_211_6) or (k141_211_5 and k141_211_7) or (k141_211_5 and k141_211_6 and k141_211_7)

31. Xanthine phosphoribosyltransferase, EC 2.4.2.22, 2.4.2.8
   5-Phospho-alpha-D-ribose 1-diphosphate + Xanthine -> Diphosphate + Xanthosine 5'-phosphate  (cytosol)
   Genes: k141_193_23 or k141_203_12

32. 5'-nucleotidase (XMP), EC 3.1.3.5
   H2O + Xanthosine 5'-phosphate -> Phosphate + Xanthosine  (cytosol)
   Genes: k141_180_3 or k141_23_17 or k141_43_91 or k141_7_46

33. Xanthosine hydrolase, EC 3.2.2.1
   H2O + Xanthosine -> D-Ribose + Xanthine  (cytosol)
   Genes: k141_219_15 or k141_255_81

34. Guanine phosphoribosyltransferase, EC 2.4.2.22, 2.4.2.7, 2.4.2.8
   Guanine + 5-Phospho-alpha-D-ribose 1-diphosphate -> GMP + Diphosphate  (cytosol)
   Genes: k141_193_23 or k141_203_12 or k141_205_11

35. Guanylate kinase (GMP:ATP), EC 2.7.4.8
   ATP + GMP <-> ADP + GDP  (cytosol)
   Genes: k141_256_17

36. 5'-nucleotidase (GMP), EC 3.1.3.5
   GMP + H2O -> Guanosine + Phosphate  (cytosol)
   Genes: k141_124_56 or k141_180_3 or k141_219_29 or k141_23_17 or k141_43_91 or k141_47_3 or k141_7_46

37. Guanosine kinase, EC 2.7.1.73
   ATP + Guanosine -> ADP + GMP + H+  (cytosol)
   Genes: k141_205_3

38. Pyrimidine-nucleoside phosphorylase (uracil), EC 2.4.2.2, 2.4.2.3
   Phosphate + Uridine <-> Alpha-D-Ribose 1-phosphate + Uracil  (cytosol)
   Genes: k141_113_30 or k141_78_72

39. Dihydrouracil dehydrogenase (NAD), EC 1.3.1.1
   5,6-dihydrouracil + NAD+ <-> H+ + NADH + Uracil  (cytosol)
   Genes: k141_182_13 or k141_182_14 or (k141_182_13 and k141_182_14)

40. Pyrimidine oxygenase
   H+ + NADH + O2 + Uracil -> NAD+ + Ureidoacrylate peracid  (cytosol)
   Genes: k141_195_127 or (k141_195_122 and k141_195_127)

41. Peroxyureidoacrylate hydrolase, EC 3.5.1.110
   H2O + Ureidoacrylate peracid -> Carbamate + H+ + Peroxyaminoacrylate  (cytosol)
   Genes: k141_195_123

42. Carbamate deaminase, EC 3.5.1.110, 4.2.1.104
   Carbamate + 2 H+ -> CO2 + Ammonium  (cytosol)
   Genes: none (spontaneous)

43. Peroxyaminoacrylate reductase
   NADH + Peroxyaminoacrylate -> 3-Aminoacrylate + H2O + NAD+  (cytosol)
   Genes: k141_195_124

44. 3-aminoacrylate hydrolase, EC 3.5.1.-
   3-Aminoacrylate + H2O + H+ -> Malonate semialdehyde + Ammonium  (cytosol)
   Genes: k141_195_125

45. Uracil phosphoribosyltransferase, EC 2.4.2.9
   5-Phospho-alpha-D-ribose 1-diphosphate + Uracil -> Diphosphate + UMP  (cytosol)
   Genes: k141_99_41

46. 5'-nucleotidase (UMP), EC 3.1.3.5
   H2O + UMP -> Phosphate + Uridine  (cytosol)
   Genes: k141_113_39 or k141_180_3 or k141_219_29 or k141_23_17 or k141_43_91 or k141_7_46

47. Uridine kinase  ATPUridine, EC 2.7.1.213, 2.7.1.48
   ATP + Uridine -> ADP + H+ + UMP  (cytosol)
   Genes: k141_169_24

48. UMP kinase, EC 2.7.4.14, 2.7.4.22, 2.7.4.4
   ATP + UMP <-> ADP + UDP  (cytosol)
   Genes: k141_16_2 or k141_203_3 or k141_28_36 or (k141_16_2 and k141_28_36)

49. Uridine kinase (GTP:Uridine), EC 2.7.1.48
   GTP + Uridine -> GDP + H+ + UMP  (cytosol)
   Genes: k141_169_24

50. Insosine kinase, EC 2.7.1.73
   ATP + Inosine -> ADP + H+ + IMP  (cytosol)
   Genes: k141_205_3

51. Ap4A synthetase, EC 2.7.7
   2 ATP + H+ -> P1,P4-Bis(5'-adenosyl) tetraphosphate + Diphosphate  (cytosol)
   Genes: k141_35_71 or k141_75_35

52. Ap4A hydrolase, EC 3.6.1.41
   P1,P4-Bis(5'-adenosyl) tetraphosphate + H2O -> 2 ADP + 2 H+  (cytosol)
   Genes: k141_255_60

53. ATP amine hydrolysis (spontaneous), EC 3.5.4.17, 3.5.4.18
   ATP + H2O + H+ -> ITP + Ammonium  (cytosol)
   Genes: none (spontaneous)

54. Adentylate kinase (ITP)
   AMP + ITP <-> ADP + IDP  (cytosol)
   Genes: k141_205_6

55. Nucleoside-triphosphatase (ITP), EC 3.6.1.5
   H2O + ITP -> H+ + IDP + Phosphate  (cytosol)
   Genes: k141_113_17 or k141_35_40

56. Nucleoside triphosphate pyrophosphorylase (itp), EC 3.6.1.-, 3.6.1.8, 3.6.1.9
   H2O + ITP -> H+ + IMP + Diphosphate  (cytosol)
   Genes: k141_14_19 or k141_220_95

57. Cytosine deaminase, EC 3.5.4.1
   Cytosine + H2O + H+ -> Ammonium + Uracil  (cytosol)
   Genes: k141_232_40

58. Cytidylate kinase (CMP), EC 2.7.4.14, 2.7.4.25
   ATP + CMP <-> ADP + CDP  (cytosol)
   Genes: k141_16_2 or k141_203_3

59. CDP phosphohydrolase, EC 3.6.1.5, 3.6.1.6
   CDP + H2O -> CMP + H+ + Phosphate  (cytosol)
   Genes: k141_256_49

60. Nucleoside-diphosphate kinase (ATP:CDP), EC 2.7.4.6
   ATP + CDP <-> ADP + CTP  (cytosol)
   Genes: k141_204_20 or k141_205_6 or k141_99_65

61. Nucleoside-triphosphatase (CTP), EC 3.6.1.15, 3.6.1.5
   CTP + H2O -> CDP + H+ + Phosphate  (cytosol)
   Genes: k141_256_23 or k141_35_40

62. Pyruvate kinase(4), EC 2.7.1.40
   CDP + H+ + Phosphoenolpyruvate -> CTP + Pyruvate  (cytosol)
   Genes: k141_202_71 or k141_204_20

63. Nucleoside triphosphate pyrophosphorylase (ctp), EC 3.6.1.65, 3.6.1.8, 3.6.1.9
   CTP + H2O -> CMP + H+ + Diphosphate  (cytosol)
   Genes: k141_220_95 or k141_41_68

64. Ribonucleoside triphosphate reductase  CTP, EC 1.17.4.2
   CTP + Reduced thioredoxin -> DCTP + H2O + Oxidized thioredoxin  (cytosol)
   Genes: k141_186_13 or k141_78_16

65. DCTP deaminase, EC 3.5.4.13
   DCTP + H2O + H+ -> DUTP + Ammonium  (cytosol)
   Genes: k141_169_25

66. DUTP diphosphatase, EC 3.6.1.-, 3.6.1.23, 3.6.1.9
   DUTP + H2O -> DUMP + H+ + Diphosphate  (cytosol)
   Genes: k141_220_95 or k141_256_26 or k141_96_66

67. 5'-nucleotidase (dUMP), EC 3.1.3.5, 3.1.3.89
   DUMP + H2O -> Deoxyuridine + Phosphate  (cytosol)
   Genes: k141_113_39 or k141_23_17 or k141_43_91 or k141_47_3 or k141_96_104

68. Deoxyuridine kinase (ATP:Deoxyuridine), EC 2.7.1.145, 2.7.1.21
   ATP + Deoxyuridine -> ADP + DUMP + H+  (cytosol)
   Genes: k141_56_1

69. Thymidylate synthase, EC 2.1.1.45
   DUMP + 5,10-Methylenetetrahydrofolate -> 7,8-Dihydrofolate + DTMP  (cytosol)
   Genes: k141_220_47

70. DTMP kinase, EC 2.7.4.12, 2.7.4.13, 2.7.4.9
   ATP + DTMP <-> ADP + DTDP  (cytosol)
   Genes: k141_195_46

71. Nucleoside-diphosphate kinase (ATP:dTDP), EC 2.7.4.6
   ATP + DTDP <-> ADP + DTTP  (cytosol)
   Genes: k141_205_6 or k141_99_65

72. Nucleoside triphosphate pyrophosphorylase (dttp), EC 3.6.1.19, 3.6.1.9
   DTTP + H2O -> DTMP + H+ + Diphosphate  (cytosol)
   Genes: k141_111_27 or k141_220_95 or k141_96_66

73. 5'-nucleotidase (dTMP), EC 3.1.3.35, 3.1.3.5, 3.1.3.89
   DTMP + H2O -> Phosphate + Thymidine  (cytosol)
   Genes: k141_113_39 or k141_23_17 or k141_43_91 or k141_47_3 or k141_7_46 or k141_96_104

74. Thymidine kinase (ATP:thymidine), EC 2.7.1.145, 2.7.1.21
   ATP + Thymidine -> ADP + DTMP + H+  (cytosol)
   Genes: k141_56_1

75. RE2954
   DTDP + H+ + Phosphoenolpyruvate -> DTTP + Pyruvate  (cytosol)
   Genes: k141_202_71

76. Uridylate kinase (dUMP), EC 2.7.4.13, 2.7.4.4, 2.7.4.9
   ATP + DUMP <-> ADP + DUDP  (cytosol)
   Genes: k141_16_2 or k141_195_46 or k141_28_36

77. Nucleoside-diphosphate kinase (ATP:dUDP), EC 2.7.4.6
   ATP + DUDP <-> ADP + DUTP  (cytosol)
   Genes: k141_205_6 or k141_99_65

78. Nucleoside-diphosphate kinase (ATP:dCDP), EC 2.7.4.6
   ATP + DCDP <-> ADP + DCTP  (cytosol)
   Genes: k141_205_6 or k141_99_65

79. Nucleoside triphosphate pyrophosphorylase (dctp), EC 3.6.1.12, 3.6.1.65, 3.6.1.9
   DCTP + H2O -> DCMP + H+ + Diphosphate  (cytosol)
   Genes: k141_220_95 or k141_41_68 or k141_96_66

80. Cytidylate kinase (dCMP), EC 2.7.4.13, 2.7.4.14, 2.7.4.25
   ATP + DCMP <-> ADP + DCDP  (cytosol)
   Genes: k141_16_2

81. 5'-nucleotidase (dCMP), EC 3.1.3.5, 3.1.3.89
   DCMP + H2O -> Deoxycytidine + Phosphate  (cytosol)
   Genes: k141_23_17 or k141_43_91 or k141_47_3 or k141_7_46 or k141_96_104

82. Deoxycytidine deaminase, EC 3.5.4.5
   Deoxycytidine + H2O + H+ -> Deoxyuridine + Ammonium  (cytosol)
   Genes: k141_182_10

83. Ribonucleoside-triphosphate reductase (CTP) (flavodoxin)
   CTP + Flavodoxin (reduced) - obsolete -> DCTP + Flavodoxin (oxidized) - obsolete + H2O  (cytosol)
   Genes: (k141_186_13 and k141_219_38) or (k141_186_13 and k141_75_30) or (k141_186_13 and k141_186_14 and k141_219_38 and k141_7_26) or (k141_186_13 and k141_186_14 and k141_75_30 and k141_7_26)

84. Ribonucleoside-diphosphate reductase (CDP), EC 1.17.4.1
   CDP + Reduced thioredoxin -> DCDP + H2O + Oxidized thioredoxin  (cytosol)
   Genes: k141_232_63 or k141_78_16 or (k141_200_16 and k141_96_47) or (k141_232_63 and k141_96_47) or (k141_43_20 and k141_43_21) or (k141_78_16 and k141_96_47) or (k141_96_47 and k141_96_48) or (k141_232_63 and k141_96_47 and k141_96_48) or (k141_43_19 and k141_43_20 and k141_43_21) or (k141_78_16 and k141_96_47 and k141_96_48)

85. Ribonucleoside-diphosphate reductase (CDP) (glutaredoxin)
   CDP + Glutaredoxin (reduced) -> DCDP + Glutaredoxin (oxidized) + H2O  (cytosol)
   Genes: k141_204_41 or (k141_190_28 and k141_43_20 and k141_43_21) or (k141_195_81 and k141_43_20 and k141_43_21) or (k141_204_41 and k141_43_20 and k141_43_21) or (k141_256_53 and k141_43_20 and k141_43_21)

86. Diguanylate cyclase
   2 GTP -> Cyclic diguanosine monophosphate + 2 Diphosphate  (cytosol)
   Genes: k141_132_13 or k141_132_33 or k141_132_5 or k141_132_6 or k141_169_22 or k141_196_2 or k141_197_37 or k141_216_32 or k141_216_84 or k141_41_101 or k141_41_93 or k141_41_94 or k141_46_5

87. GTP diphosphohydrolase, EC 3.6.1.5
   GTP + 2 H2O -> GMP + 2 H+ + 2 Phosphate  (cytosol)
   Genes: k141_256_15

88. GTP amine hydrolysis (spontaneous)
   GTP + H2O + H+ -> Ammonium + XTP  (cytosol)
   Genes: none (spontaneous)

89. Nucleoside triphosphate pyrophosphorylase (xtp), EC 3.6.1.-, 3.6.1.66
   H2O + XTP -> H+ + Diphosphate + Xanthosine 5'-phosphate  (cytosol)
   Genes: k141_14_19 or k141_220_95

90. Guanylate cyclase, EC 4.6.1.1, 4.6.1.2
   GTP -> 3',5'-Cyclic GMP + Diphosphate  (cytosol)
   Genes: k141_196_2 or k141_216_32 or k141_216_84 or k141_51_67

91. 3',5'-cyclic-nucleotide phosphodiesterase, EC 3.1.4.17, 3.1.4.35
   3',5'-Cyclic GMP + H2O -> GMP + H+  (cytosol)
   Genes: k141_134_1 or k141_169_22 or k141_216_32 or k141_221_21

92. Linear diguanylate phosphodiesterase
   5-Phosphoguanylyl(3->5)guanosine + H2O -> 2 GMP + H+  (cytosol)
   Genes: k141_216_32

93. Nucleoside diphosphatase  GDP, EC 3.6.1.42, 3.6.1.5, 3.6.1.6
   GDP + H2O -> GMP + H+ + Phosphate  (cytosol)
   Genes: k141_195_10 or k141_256_49

94. Nucleoside diphosphatase  UDP, EC 3.1.3.2, 3.6.1.5, 3.6.1.6, 3.6.1.9
   H2O + UDP -> H+ + Phosphate + UMP  (cytosol)
   Genes: k141_256_49

95. Nucleoside-diphosphate kinase (ATP:GDP), EC 2.7.4.6
   ATP + GDP <-> ADP + GTP  (cytosol)
   Genes: k141_204_20 or k141_205_6 or k141_99_65

96. Nucleoside-diphosphate kinase (ATP:UDP), EC 2.7.4.6
   ATP + UDP <-> ADP + UTP  (cytosol)
   Genes: k141_205_6 or k141_99_65

97. Nucleoside triphosphate pyrophosphorylase (utp), EC 3.6.1.8, 3.6.1.9
   H2O + UTP -> H+ + Diphosphate + UMP  (cytosol)
   Genes: k141_111_27 or k141_220_95

98. Ribonucleoside triphosphate reductase  UTP, EC 1.17.4.2
   Reduced thioredoxin + UTP -> DUTP + H2O + Oxidized thioredoxin  (cytosol)
   Genes: k141_186_13 or k141_78_16

99. Ribonucleoside-triphosphate reductase (UTP) (flavodoxin)
   Flavodoxin (reduced) - obsolete + UTP -> DUTP + Flavodoxin (oxidized) - obsolete + H2O  (cytosol)
   Genes: (k141_186_13 and k141_219_38) or (k141_186_13 and k141_75_30) or (k141_186_13 and k141_186_14 and k141_219_38 and k141_7_26) or (k141_186_13 and k141_186_14 and k141_75_30 and k141_7_26)

100. Nicotinate-nucleotide adenylyltransferase, EC 2.7.7.1, 2.7.7.18
   ATP + H+ + Nicotinate D-ribonucleotide <-> Deamino-NAD+ + Diphosphate  (cytosol)
   Genes: k141_219_10

101. 5'-nucleotidase (XMP), EC 3.1.3.5
   H2O + Xanthosine 5'-phosphate -> Phosphate + Xanthosine  (periplasm)
   Genes: k141_180_3 or k141_57_17

102. 5'-nucleotidase (IMP), EC 3.1.3.5, 3.1.3.99
   H2O + IMP -> Inosine + Phosphate  (periplasm)
   Genes: k141_180_3 or k141_57_17

103. 5'-nucleotidase (dIMP) (periplasm)
   DIMP C10H12N4O7P + H2O -> Deoxyinosine + Phosphate  (periplasm)
   Genes: k141_180_3 or k141_57_17

104. 5'-nucleotidase (dUMP), EC 3.1.3.5, 3.1.3.89
   DUMP + H2O -> Deoxyuridine + Phosphate  (periplasm)
   Genes: k141_180_3 or k141_57_17

105. 5'-nucleotidase (UMP), EC 3.1.3.5
   H2O + UMP -> Phosphate + Uridine  (periplasm)
   Genes: k141_180_3 or k141_197_35 or k141_57_17

106. 5'-nucleotidase (dCMP), EC 3.1.3.5, 3.1.3.89
   DCMP + H2O -> Deoxycytidine + Phosphate  (periplasm)
   Genes: k141_180_3 or k141_57_17

107. 5'-nucleotidase (CMP), EC 3.1.3.5, 3.1.3.91
   CMP + H2O -> Cytidine + Phosphate  (cytosol)
   Genes: k141_180_3 or k141_219_29 or k141_23_17 or k141_43_91 or k141_7_46

108. Cytidine deaminase, EC 3.5.4.5
   Cytidine + H2O + H+ -> Ammonium + Uridine  (cytosol)
   Genes: k141_182_10

109. ATP:cytidine 5'-phosphotransferase, EC 2.7.1.213, 2.7.1.48
   ATP + Cytidine -> ADP + CMP + H+  (cytosol)
   Genes: k141_169_24

110. Cytidine kinase (GTP), EC 2.7.1.213, 2.7.1.48
   Cytidine + GTP -> CMP + GDP + H+  (cytosol)
   Genes: k141_169_24

111. 5'-nucleotidase (CMP), EC 3.1.3.5, 3.1.3.91
   CMP + H2O -> Cytidine + Phosphate  (periplasm)
   Genes: k141_180_3 or k141_197_35 or k141_57_17

112. 5'-nucleotidase (dTMP), EC 3.1.3.35, 3.1.3.5, 3.1.3.89
   DTMP + H2O -> Phosphate + Thymidine  (periplasm)
   Genes: k141_180_3 or k141_57_17

113. 5'-nucleotidase (dAMP), EC 3.1.3.5, 3.1.3.89
   DAMP + H2O -> Deoxyadenosine + Phosphate  (periplasm)
   Genes: k141_180_3 or k141_57_17

114. 5'-nucleotidase (AMP), EC 3.1.3.5
   AMP + H2O -> Adenosine + Phosphate  (cytosol)
   Genes: k141_124_56 or k141_180_3 or k141_219_29 or k141_23_17 or k141_43_91 or k141_47_3 or k141_7_46

115. Adenosine deaminase, EC 3.5.4.4
   Adenosine + H2O + H+ -> Inosine + Ammonium  (cytosol)
   Genes: k141_204_74 or k141_232_40

116. Adenosine kinase, EC 2.7.1.20, 2.7.1.74
   Adenosine + ATP -> ADP + AMP + H+  (cytosol)
   Genes: k141_205_6 or k141_41_80

117. 5'-nucleotidase (AMP), EC 3.1.3.5
   AMP + H2O -> Adenosine + Phosphate  (periplasm)
   Genes: k141_180_3 or k141_197_35 or k141_57_17

118. 5'-nucleotidase (dGMP), EC 3.1.3.5, 3.1.3.89
   DGMP + H2O -> Deoxyguanosine + Phosphate  (periplasm)
   Genes: k141_180_3 or k141_57_17

119. 5'-nucleotidase (GMP), EC 3.1.3.5
   GMP + H2O -> Guanosine + Phosphate  (periplasm)
   Genes: k141_180_3 or k141_197_35 or k141_57_17

120. Nucleoside-triphosphatase (GTP), EC 3.6.1.15, 3.6.1.5, 3.6.5.1, 3.6.5.2, 3.6.5.3, 3.6.5.4, 3.6.5.5, 3.6.5.6
   GTP + H2O -> GDP + H+ + Phosphate  (cytosol)
   Genes: k141_122_16 or k141_124_2 or k141_139_6 or k141_192_10 or k141_35_31 or k141_35_40 or k141_43_68 or k141_75_6 or (k141_124_1 and k141_124_2 and k141_14_19)

121. Nucleoside-triphosphatase (GTP) (periplasm), EC 3.6.1.15, 3.6.1.5, 3.6.5.1, 3.6.5.2, 3.6.5.3, 3.6.5.4, 3.6.5.5, 3.6.5.6
   GTP + H2O -> GDP + H+ + Phosphate  (periplasm)
   Genes: k141_195_145

122. Nucleoside triphosphate pyrophosphorylase (gtp), EC 3.6.1.-, 3.6.1.8, 3.6.1.9
   GTP + H2O -> GMP + H+ + Diphosphate  (cytosol)
   Genes: k141_220_95 or k141_255_13 or (k141_43_20 and k141_43_21)

123. Nucleoside triphosphate pyrophosphorylase (atp), EC 3.6.1.8, 3.6.1.9
   ATP + H2O -> AMP + H+ + Diphosphate  (cytosol)
   Genes: k141_220_95 or k141_36_4

124. Nucleoside triphosphate tripolyhydrolase
   GTP + H2O -> Guanosine + Inorganic triphosphate  (cytosol)
   Genes: k141_28_27

125. Pyruvate kinase(2), EC 2.7.1.40
   H+ + Phosphoenolpyruvate + UDP -> Pyruvate + UTP  (cytosol)
   Genes: k141_202_71 or k141_204_20

126. Pyruvate kinase(3), EC 2.7.1.40
   GDP + H+ + Phosphoenolpyruvate -> GTP + Pyruvate  (cytosol)
   Genes: k141_202_71 or k141_204_20

127. Ribonucleoside-diphosphate reductase (ADP), EC 1.17.4.1
   ADP + Reduced thioredoxin -> DADP + H2O + Oxidized thioredoxin  (cytosol)
   Genes: k141_232_63 or k141_78_16 or (k141_200_16 and k141_96_47) or (k141_232_63 and k141_96_47) or (k141_43_20 and k141_43_21) or (k141_78_16 and k141_96_47) or (k141_96_47 and k141_96_48) or (k141_232_63 and k141_96_47 and k141_96_48) or (k141_43_19 and k141_43_20 and k141_43_21) or (k141_78_16 and k141_96_47 and k141_96_48)

128. Deoxyadenylate kinase, EC 2.7.4.11, 2.7.4.13, 2.7.4.3
   ATP + DAMP <-> ADP + DADP  (cytosol)
   Genes: k141_205_6

129. Nucleoside-diphosphate kinase (ATP:dADP), EC 2.7.4.6
   ATP + DADP <-> ADP + DATP  (cytosol)
   Genes: k141_205_6 or k141_99_65

130. DATP amine hydrolysis (spontaneous)
   DATP + H2O + H+ -> DITP(4-) + Ammonium  (cytosol)
   Genes: none (spontaneous)

131. Nucleoside-triphosphatase (dITP)
   DITP(4-) + H2O -> DIDP; 2'-deoxyinosine-5'-diphosphate(3-) + H+ + Phosphate  (cytosol)
   Genes: k141_113_17 or k141_14_19

132. Nucleoside triphosphate pyrophosphorylase (ditp), EC 3.6.1.-, 3.6.1.66
   DITP(4-) + H2O -> DIMP C10H12N4O7P + H+ + Diphosphate  (cytosol)
   Genes: k141_14_19 or k141_220_95

133. 5'-nucleotidase (dIMP)
   DIMP C10H12N4O7P + H2O -> Deoxyinosine + Phosphate  (cytosol)
   Genes: k141_124_56 or k141_43_91 or k141_47_3 or k141_96_104

134. Nucleoside triphosphate pyrophosphorylase (datp), EC 3.6.1.19, 3.6.1.9
   DATP + H2O -> DAMP + H+ + Diphosphate  (cytosol)
   Genes: k141_202_60 or k141_220_95

135. 5'-nucleotidase (dAMP), EC 3.1.3.5, 3.1.3.89
   DAMP + H2O -> Deoxyadenosine + Phosphate  (cytosol)
   Genes: k141_23_17 or k141_43_91 or k141_47_3 or k141_7_46 or k141_96_104

136. Deoxyadenosine deaminase, EC 3.5.4.4
   Deoxyadenosine + H2O + H+ -> Deoxyinosine + Ammonium  (cytosol)
   Genes: k141_204_74 or k141_232_40

137. Ribonucleoside-diphosphate reductase (ADP) (glutaredoxin)
   ADP + Glutaredoxin (reduced) -> DADP + Glutaredoxin (oxidized) + H2O  (cytosol)
   Genes: k141_204_41 or (k141_190_28 and k141_43_20 and k141_43_21) or (k141_195_81 and k141_43_20 and k141_43_21) or (k141_204_41 and k141_43_20 and k141_43_21) or (k141_256_53 and k141_43_20 and k141_43_21)

138. Ribonucleoside-diphosphate reductase (GDP), EC 1.17.4.1
   GDP + Reduced thioredoxin -> DGDP + H2O + Oxidized thioredoxin  (cytosol)
   Genes: k141_232_63 or k141_78_16 or (k141_200_16 and k141_96_47) or (k141_232_63 and k141_96_47) or (k141_43_20 and k141_43_21) or (k141_78_16 and k141_96_47) or (k141_96_47 and k141_96_48) or (k141_232_63 and k141_96_47 and k141_96_48) or (k141_43_19 and k141_43_20 and k141_43_21) or (k141_78_16 and k141_96_47 and k141_96_48)

139. Deoxyguanylate kinase (dGMP:ATP), EC 2.7.4.12, 2.7.4.13, 2.7.4.8
   ATP + DGMP <-> ADP + DGDP  (cytosol)
   Genes: k141_256_17

140. Nucleoside-diphosphate kinase (ATP:dGDP), EC 2.7.4.6
   ATP + DGDP <-> ADP + DGTP  (cytosol)
   Genes: k141_205_6 or k141_99_65

141. Nucleoside triphosphate pyrophosphorylase (dgtp), EC 3.6.1.-, 3.6.1.19, 3.6.1.9
   DGTP + H2O -> DGMP + H+ + Diphosphate  (cytosol)
   Genes: k141_220_95 or k141_255_13

142. 5'-nucleotidase (dGMP), EC 3.1.3.5, 3.1.3.89
   DGMP + H2O -> Deoxyguanosine + Phosphate  (cytosol)
   Genes: k141_124_56 or k141_23_17 or k141_43_91 or k141_47_3 or k141_7_46 or k141_96_104

143. Nucleoside triphosphate tripolyhydrolase, EC 3.1.5.1
   DGTP + H2O -> Deoxyguanosine + Inorganic triphosphate  (cytosol)
   Genes: k141_28_27

144. Ribonucleoside-diphosphate reductase (GDP) (glutaredoxin)
   GDP + Glutaredoxin (reduced) -> DGDP + Glutaredoxin (oxidized) + H2O  (cytosol)
   Genes: k141_204_41 or (k141_190_28 and k141_43_20 and k141_43_21) or (k141_195_81 and k141_43_20 and k141_43_21) or (k141_204_41 and k141_43_20 and k141_43_21) or (k141_256_53 and k141_43_20 and k141_43_21)

145. Ribonucleoside-diphosphate reductase (UDP), EC 1.17.4.1
   Reduced thioredoxin + UDP -> DUDP + H2O + Oxidized thioredoxin  (cytosol)
   Genes: k141_220_95 or k141_232_63 or k141_78_16 or (k141_200_16 and k141_96_47) or (k141_232_63 and k141_96_47) or (k141_43_20 and k141_43_21) or (k141_78_16 and k141_96_47) or (k141_96_47 and k141_96_48) or (k141_232_63 and k141_96_47 and k141_96_48) or (k141_43_19 and k141_43_20 and k141_43_21) or (k141_78_16 and k141_96_47 and k141_96_48)

146. Ribonucleoside-diphosphate reductase (UDP) (glutaredoxin)
   Glutaredoxin (reduced) + UDP -> DUDP + Glutaredoxin (oxidized) + H2O  (cytosol)
   Genes: k141_204_41 or (k141_190_28 and k141_43_20 and k141_43_21) or (k141_195_81 and k141_43_20 and k141_43_21) or (k141_204_41 and k141_43_20 and k141_43_21) or (k141_256_53 and k141_43_20 and k141_43_21)

147. Ribonucleoside triphosphate reductase  ATP, EC 1.17.4.2
   ATP + Reduced thioredoxin -> DATP + H2O + Oxidized thioredoxin  (cytosol)
   Genes: k141_186_13 or k141_78_16

148. Ribonucleoside-triphosphate reductase (ATP) (flavodoxin)
   ATP + Flavodoxin (reduced) - obsolete -> DATP + Flavodoxin (oxidized) - obsolete + H2O  (cytosol)
   Genes: (k141_186_13 and k141_219_38) or (k141_186_13 and k141_75_30) or (k141_186_13 and k141_186_14 and k141_219_38 and k141_7_26) or (k141_186_13 and k141_186_14 and k141_75_30 and k141_7_26)

149. Ribonucleoside triphosphate reductase  GTP, EC 1.17.4.2
   GTP + Reduced thioredoxin -> DGTP + H2O + Oxidized thioredoxin  (cytosol)
   Genes: k141_186_13 or k141_78_16

150. Ribonucleoside-triphosphate reductase (GTP) (flavodoxin)
   Flavodoxin (reduced) - obsolete + GTP -> DGTP + Flavodoxin (oxidized) - obsolete + H2O  (cytosol)
   Genes: (k141_186_13 and k141_219_38) or (k141_186_13 and k141_75_30) or (k141_186_13 and k141_186_14 and k141_219_38 and k141_7_26) or (k141_186_13 and k141_186_14 and k141_75_30 and k141_7_26)

Genes: k141_23_17, k141_195_125, k141_197_35, k141_43_91, k141_204_74, k141_232_40, k141_238_23, k141_205_6, k141_238_19, k141_78_39, k141_41_80, k141_203_12, k141_205_11, k141_13_25, k141_255_60, k141_35_71, k141_75_35, k141_256_49, k141_182_10, k141_169_24, k141_16_2, k141_203_3, k141_169_25, k141_256_17, k141_132_13, k141_132_33, k141_132_5, k141_132_6, k141_169_22, k141_196_2, k141_197_37, k141_216_32, k141_216_84, k141_41_101, k141_41_93, k141_41_94, k141_46_5, k141_195_46, k141_182_13, k141_182_14, k141_56_1, k141_113_28, k141_113_30, k141_254_4, k141_78_72, k141_220_95, k141_256_26, k141_96_66, k141_205_3, k141_256_15, k141_51_67, k141_193_23, k141_211_5, k141_211_6, k141_211_7, k141_182_30, k141_219_15, k141_255_81, k141_195_10, k141_204_20, k141_99_65, k141_219_10, k141_113_39, k141_47_3, k141_96_104, k141_180_3, k141_7_46, k141_57_17, k141_124_56, k141_219_29, k141_113_17, k141_35_40, k141_14_19, k141_122_16, k141_124_2, k141_139_6, k141_192_10, k141_35_31, k141_43_68, k141_75_6, k141_124_1, k141_195_145, k141_256_23, k141_255_13, k141_43_20, k141_43_21, k141_41_68, k141_202_60, k141_36_4, k141_111_27, k141_28_27, k141_221_21, k141_52_44, k141_134_1, k141_195_124, k141_202_71, k141_195_127, k141_195_122, k141_232_63, k141_78_16, k141_200_16, k141_96_47, k141_96_48, k141_43_19, k141_204_41, k141_190_28, k141_195_81, k141_256_53, k141_186_13, k141_219_38, k141_75_30, k141_186_14, k141_7_26, k141_220_47, k141_28_36, k141_99_41, k141_195_123